Nitrogen metabolism in Halorhabdus utahensis (strain DSM 12940 / JCM 11049 / AX-2)
Subsystem of Path2Models BMID000000140902, a genome-scale metabolic model of Halorhabdus utahensis (strain DSM 12940 / JCM 11049 / AX-2). It holds 19 reactions and 23 genes.
The model assigns no subsystems; reactions are grouped by the KEGG pathway of their KEGG reaction, so a group may be only a fragment of its pathway. Arrows are two-way because the pipeline did not curate directions.

1. L-Glutamate:ammonia ligase (ADP-forming), EC 6.3.1.2
   H(+) + L-glutamine zwitterion + ADP + phosphate <-> NH4(+) + ATP + L-glutamate  (intracellular)
   Genes: HUTA_RS07495 [Huta_1537] or MetaCyc_GH3V_1557_MONOMER
   KEGG R00253

2. L-Glutamate:NADP+ oxidoreductase (transaminating), EC 1.4.1.13
   H(+) + 2-oxoglutarate + L-glutamine zwitterion + NADPH <-> NADP(+) + 2 L-glutamate  (intracellular)
   Genes: gltD [Huta_0609] or gltB [Huta_0610] or HUTA_RS02900 [Huta_0589] or HUTA_RS03475 [Huta_0710] or HUTA_RS12465 [Huta_2538] or HUTA_RS03585 [Huta_0732]
   KEGG R00114

3. L-glutamate:NAD+ oxidoreductase (transaminating), EC 1.4.1.14
   H(+) + NADH(2-) + 2-oxoglutarate + L-glutamine zwitterion <-> NAD(+) + 2 L-glutamate  (intracellular)
   Genes: gltD [Huta_0609] or gltB [Huta_0610] or HUTA_RS02900 [Huta_0589] or HUTA_RS03475 [Huta_0710] or HUTA_RS12465 [Huta_2538] or HUTA_RS03585 [Huta_0732]
   KEGG R00093

4. L-glutamate:NAD+ oxidoreductase (deaminating), EC 1.4.1.2, 1.4.1.3, 1.4.1.4
   H2O + NAD(+) + L-glutamate <-> H(+) + NADH(2-) + NH4(+) + 2-oxoglutarate  (intracellular)
   Genes: HUTA_RS02900 [Huta_0589] or gltD [Huta_0609] or gltB [Huta_0610] or HUTA_RS03475 [Huta_0710] or HUTA_RS12465 [Huta_2538]
   KEGG R00243

5. L-Glutamate:NADP+ oxidoreductase (deaminating), EC 1.4.1.13, 1.4.1.2, 1.4.1.3, 1.4.1.4
   H2O + NADP(+) + L-glutamate <-> H(+) + NH4(+) + 2-oxoglutarate + NADPH  (intracellular)
   Genes: HUTA_RS02900 [Huta_0589] or gltD [Huta_0609] or gltB [Huta_0610] or HUTA_RS03475 [Huta_0710] or HUTA_RS12465 [Huta_2538]
   KEGG R00248

6. L-glutamate:ferredoxin oxidoreductase (transaminating), EC 1.4.7.1
   2 H(+) + 2 reduced ferredoxin + 2-oxoglutarate + L-glutamine zwitterion <-> 2 oxidized ferredoxin + 2 L-glutamate  (intracellular)
   Genes: MetaCyc_GH3V_1444_MONOMER or MetaCyc_GH3V_618_MONOMER
   KEGG R00021

7. Ammonia:ferredoxin oxidoreductase, EC 1.7.7.1
   7 H(+) + nitrite + 6 reduced ferredoxin <-> NH4(+) + 6 oxidized ferredoxin + 2 H2O  (intracellular)
   Genes: HUTA_RS16035 [Huta_0176] or HUTA_RS06470 [Huta_1327] or HUTA_RS08570 [Huta_1758]
   KEGG R00790

8. nitrite:ferredoxin oxidoreductase, EC 1.7.7.2
   nitrite + 2 oxidized ferredoxin + H2O <-> 2 reduced ferredoxin + nitrate  (intracellular)
   Genes: HUTA_RS00105 [Huta_0021] or HUTA_RS00110 [Huta_0022] or narG [Huta_0024] or narH [Huta_0025]
   KEGG R00791

9. nitrite:acceptor oxidoreductase, EC 1.7.99.4
   nitrite + H2O + an oxidized electron acceptor <-> nitrate + AH2  (intracellular)
   Genes: HUTA_RS00105 [Huta_0021] or HUTA_RS00110 [Huta_0022] or narG [Huta_0024] or narH [Huta_0025]
   KEGG R00798

10. nitrite:NAD+ oxidoreductase, EC 1.17.3.2, 1.7.1.1, 1.7.1.2
   H(+) + NADH(2-) + nitrate <-> nitrite + H2O + NAD(+)  (intracellular)
   Genes: HUTA_RS00105 [Huta_0021] or HUTA_RS00110 [Huta_0022] or narG [Huta_0024] or narH [Huta_0025]
   KEGG R00794

11. NIRBD-RXN.c, EC 1.6.6.-, 1.7.1.4
   5 H(+) + 3 NADH(2-) + nitrite <-> NH4(+) + 2 H2O + 3 NAD(+)  (intracellular)
   Genes: HUTA_RS16035 [Huta_0176] or HUTA_RS06470 [Huta_1327] or HUTA_RS08570 [Huta_1758]
   KEGG R00787

12. ammonia:NAD+ oxidoreductase, EC 1.7.1.10, 1.7.99.1
   2 H(+) + NADH(2-) + hydroxylamine <-> NH4(+) + H2O + NAD(+)  (intracellular)
   Genes: MetaCyc_GH3V_2588_MONOMER
   KEGG R00143

13. Nitrite reductase (NAD(P)H), EC 1.7.1.4
   5 H(+) + nitrite + 3 NADPH <-> NH4(+) + 2 H2O + 3 NADP(+)  (intracellular)
   Genes: HUTA_RS16035 [Huta_0176] or HUTA_RS06470 [Huta_1327] or HUTA_RS08570 [Huta_1758]
   KEGG R00789

14. nitrite:NADP+ oxidoreductase, EC 1.7.1.1, 1.7.1.2, 1.7.1.3
   H(+) + nitrate + NADPH <-> nitrite + H2O + NADP(+)  (intracellular)
   Genes: HUTA_RS00105 [Huta_0021] or HUTA_RS00110 [Huta_0022] or narG [Huta_0024] or narH [Huta_0025]
   KEGG R00796

15. nitric-oxide:ferricytochrome-c oxidoreductase, EC 1.7.2.1
   H2O + nitric oxide + ferricytochrome c <-> H(+) + nitrite + ferrocytochrome c  (intracellular)
   Genes: nirK [Huta_0035]
   KEGG R00783

16. ammonia:ferricytochrome-c oxidoreductase, EC 1.7.2.2
   6 H(+) + nitrite + 6 ferrocytochrome c <-> NH4(+) + 2 H2O + 6 ferricytochrome c  (intracellular)
   Genes: HUTA_RS16035 [Huta_0176] or HUTA_RS06470 [Huta_1327] or HUTA_RS08570 [Huta_1758]
   KEGG R05712

17. Carbon-dioxide:ammonia ligase (ADP-forming,carbamate-phosphorylating), EC 6.3.4.16
   3 H(+) + carbamoyl phosphate(2-) + 2 ADP + phosphate <-> CO(2) + NH4(+) + H2O + 2 ATP  (intracellular)
   Genes: MetaCyc_GH3V_69_MONOMER or MetaCyc_GH3V_424_MONOMER
   KEGG R00149

18. carbonate hydro-lyase (carbon-dioxide-forming), EC 1.6.5.4, 4.2.1.1
   H(+) + bicarbonate <-> CO(2) + H2O  (intracellular)
   Genes: HUTA_RS01425 [Huta_0295] or MetaCyc_GH3V_299_MONOMER
   KEGG R00132, R10092

19. nitric-oxide:oxidized azurin oxidoreductase, EC 1.7.2.1
   H2O + nitric oxide + an oxidized azurin <-> H(+) + nitrite + a reduced azurin  (intracellular)
   Genes: nirK [Huta_0035]
   KEGG R00785

Genes: gltD, gltB, HUTA_RS02900, HUTA_RS03475, HUTA_RS12465, HUTA_RS03585, HUTA_RS07495, MetaCyc_GH3V_1557_MONOMER, HUTA_RS00105, HUTA_RS00110, narG, narH, HUTA_RS16035, HUTA_RS06470, HUTA_RS08570, nirK, HUTA_RS01425, MetaCyc_GH3V_299_MONOMER, MetaCyc_GH3V_2588_MONOMER, MetaCyc_GH3V_69_MONOMER, MetaCyc_GH3V_424_MONOMER, MetaCyc_GH3V_1444_MONOMER, MetaCyc_GH3V_618_MONOMER